One subsystem of 888817.3 (emmamglass/ProbioticsAndWomensHealth), a genome-scale metabolic model of Streptococcus sanguinis SK405: 3 reactions and 4 genes.
The model file names no subsystems; reactions are grouped by the subsystem or pathway that their identifiers have in BiGG, VMH, KEGG or MetaCyc, so a group may be only a fragment of its pathway.
Gene identifiers with a prefix, such as psuu:Psuf_007680, appear to be sequence matches in KEGG and can belong to other species.

1. Rxnqt-4191.D, EC 3.1.3.-, 3.1.3.100, 3.1.3.2
   Thiamine phosphate + H2O => Thiamin + Phosphate + H+  (cytosol)
   Genes: psuu:Psuf_007680 or soi:I872_09205 or spse:SULPSESMR1_00932

2. Thiamine Pyrophosphokinase, EC 2.7.6.2
   ATP + Thiamin <=> AMP + TPP + H+  (cytosol)
   Genes: ssa:SSA_2118

3. Thiamin Diphosphate Phosphohydrolase, EC 3.6.1.15
   TPP + H2O <=> Phosphate + H+ + Thiamine phosphate  (cytosol)
   Genes: psuu:Psuf_007680 or soi:I872_09205 or spse:SULPSESMR1_00932

Subsystem: Thiamine metabolism